Polyprenyl Metabolism in an organism or community that the file does not name
Subsystem of SRR9222242.asm1 (Gibbons-Lab/2021_microbiome_course_data), a genome-scale metabolic model of an organism or community that the file does not name. It holds 4 reactions and 1 gene.
The model file names no subsystems; reactions are grouped by the subsystem or pathway that their identifiers have in BiGG, VMH, KEGG or MetaCyc, so a group may be only a fragment of its pathway.

1. Decaprenyl synthase, EC 2.5.1.91
   Farnesyl diphosphate + 7 Isopentenyl diphosphate => All trans Decaprenyl diphosphate + 7 Diphosphate  (cytosol)
   Genes: k141_79_66

2. Undecaprenyl-diphosphate synthase
   All trans Decaprenyl diphosphate + Isopentenyl diphosphate + H+ => Diphosphate + Undecaprenyl diphosphate  (cytosol)
   Genes: k141_79_66

3. IPDPUDCT
   Geranylgeranyl diphosphate + 7 Isopentenyl diphosphate + H+ => 7 Diphosphate + Undecaprenyl diphosphate  (cytosol)
   Genes: k141_79_66

4. 2C-methyl-D-erythritol 2,4 cyclodiphosphate dehydratase
   2-C-methyl-D-erythritol 2,4-cyclodiphosphate + H+ => 1-hydroxy-2-methyl-2-(E)-butenyl 4-diphosphate + H2O  (cytosol)